Model Exported from COBRA Toolbox (emilpaulitz/PCM): diacylglycerol synthesis, chloroplast
Organism: Arabidopsis thaliana
3 reactions.

1. phosphatic acid phosphatase (PAP_h1), EC 3.1.3.4
   H2O, water [chloroplast] + [GP1001] PA(16:0/16:0) [chloroplastMembrane] => Orthophosphate [chloroplast] + [GL0201] DG(16:0/16:0) [chloroplastMembrane]
   Evidence: PMID 17652095

2. phosphatic acid phosphatase (PAP_h2), EC 3.1.3.4
   H2O, water [chloroplast] + [GP1001] PA(18:1(9Z)/16:0), prokaryotic [chloroplastMembrane] => Orthophosphate [chloroplast] + [GL0201] DG(18:1(9Z)/16:0), prokaryotic [chloroplastMembrane]
   Evidence: PMID 17652095

3. phosphatic acid phosphatase (PAP_h4), EC 3.1.3.4
   H2O, water [chloroplast] + [GP1001] PA(18:2(9Z,12Z)/18:2(9Z,12Z)) [chloroplastMembrane] => Orthophosphate [chloroplast] + [GL0201] DG(18:2(9Z,12Z)/18:2(9Z,12Z)) [chloroplastMembrane]
   Evidence: PMID 17652095